1095769.4 (emmamglass/ProbioticsAndWomensHealth): Drug metabolism - other enzymes
Organism: Noviherbaspirillum massiliense JC206
8 reactions and 11 genes.
The model file names no subsystems; reactions are grouped by the subsystem or pathway that their identifiers have in BiGG, VMH, KEGG or MetaCyc, so a group may be only a fragment of its pathway.
Gene identifiers with a prefix, such as nok:FAY22_19870, appear to be sequence matches in KEGG and can belong to other species.

reaction | equation | compartment | EC | gene rule | PMID
rxn11766_c: 6-Methylthiopurine 5'-Monophosphate Ribonucleotide:Diphosphate Phospho-D-Ribosyltransferase | 6-Methylmercaptopurine + PRPP <-> 6-Methylthioinosine-5'-monophosphate + PPi + H+ | cytosol | 2.4.2.8 | nok:FAY22_19870 | -
rxn11767_c: S-Adenosyl-L-Methionine:6-Thioinosine 5'-Monophosphate S-Methyltransferase | S-Adenosyl-L-methionine + 6-Thioinosine 5'-monophosphate <-> S-Adenosyl-homocysteine + H+ + 6-Methylthioinosine-5'-monophosphate | cytosol | 2.1.1.67 | vsp:VS_1718 | -
rxn11774_c: S-Adenosyl-L-Methionine:6-Thioguanosine Monophosphate S-Methyltransferase | S-Adenosyl-L-methionine + 6-Thioguanosine monophosphate <-> 6-Methylthioguanosine monophosphate + S-Adenosyl-homocysteine + H+ | cytosol | 2.1.1.67 | vsp:VS_1718 | -
rxn11765_c: 6-Thioinosine 5'-Monophosphate:Diphosphate Phospho-D-Ribosyltransferase | Mercaptopurine + PRPP <-> 6-Thioinosine 5'-monophosphate + PPi + H+ | cytosol | 2.4.2.8 | nok:FAY22_19870 | -
rxn11768_c: 6-thioinosine 5'-monophosphate:NAD+ oxidoreductase | 6-Thioinosine 5'-monophosphate + H2O + NAD <-> 6-Thioxanthine 5'-monophosphate + NADH + H+ | cytosol | 1.1.1.205 | tgg:A3K92_06745 or pyn:PNA2_0926 or tba:TERMP_02045 or mmq:MmarC5_1545 or mmil:sm9_1399 or nok:FAY22_06415 or mka:MK1600 or mpi:Mpet_2358 | -
rxn11772_c: 6-Thioxanthine 5'-Monophosphate:L-Glutamine Amido-Ligase (Amp-Forming) | H2O + ATP + L-Glutamine + 6-Thioxanthine 5'-monophosphate <-> 6-Thioguanosine monophosphate + PPi + AMP + L-Glutamate + 3 H+ | cytosol | 6.3.5.2 | nok:FAY22_06425 | -
rxn11773_c: 6-Thioguanosine Monophosphate:Diphosphate Phospho-D-Ribosyltransferase | Thioguanine + PRPP <-> PPi + H+ + 6-Thioguanosine monophosphate | cytosol | 2.4.2.8 | nok:FAY22_19870 | -
rxn02629_c: S-Adenosyl-L-methionine:thiopurine S-methyltransferase | Thiopurine + S-Adenosyl-L-methionine -> Thiopurine S-methylether + S-Adenosyl-homocysteine + H+ | cytosol | 2.1.1.67 | vsp:VS_1718 | -